Enterobacter-Hormaechei (paromita98/RECONSTRUCTION-OF-GENOME-SCALE-METABOLIC-MODEL): kojibiose degradation
Organism: Enterobacter hormaechei
4 reactions and 1 gene.

1. 2-alpha-D-glucosyl-D-glucose:phosphate beta-D-glucosyltransferase (rxn05025_c0), EC 2.4.1.230
   Phosphate + 2-alpha-D-Glucosyl-D-glucose => D-Glucose + beta-D-Glucose 1-phosphate  (cytosol)
   Genes: NZ_CP035385_1_2578997_2576742
   KEGG R07264; MetaNetX MNXR110947

2. beta-D-Glucose 1-phosphate 1,6-phosphomutase (rxn01967_c0), EC 5.4.2.6
   beta-D-Glucose 1-phosphate <=> beta-D-Glucose 6-phosphate  (cytosol)
   KEGG R02728; MetaNetX MNXR102549

3. 2-alpha-D-glucosyl-D-glucose:phosphate beta-D-glucosyltransferase (rxn15664_c0), EC 2.4.1.230
   Phosphate + 2-alpha-D-Glucosyl-D-glucose => beta-D-Glucose + beta-D-Glucose 1-phosphate  (cytosol)
   Genes: NZ_CP035385_1_2578997_2576742

4. 2-alpha-D-glucosyl-D-glucose:phosphate beta-D-glucosyltransferase (rxn15665_c0), EC 2.4.1.230
   Phosphate + 2-alpha-D-Glucosyl-D-glucose => beta-D-Glucose 1-phosphate + ALPHA-D-GLUCOSE  (cytosol)
   Genes: NZ_CP035385_1_2578997_2576742